Selenoamino acid metabolism in Enterococcus faecalis ERV103
Subsystem of AGORA2 Enterococcus faecalis ERV103, a genome-scale metabolic model of Enterococcus faecalis ERV103, version 2.01. It holds 5 reactions and 7 genes.

- Water + selenomethionine ⇌ 2-Oxobutanoate + Methaneselenol + Ammonium in the cytosol. Cystathionine Gamma-Lyase (EC 4.4.1.1), encoded by 1134785.3.288.peg. KEGG R04770.
- Water + Se-Adenosylselenohomocysteine → Adenosine + Selenohomocysteine in the cytosol. Se-Adenosylselenohomocysteine Hydrolase (EC 3.3.1.1), encoded by HMPREF1328_RS09915 or WP_002383189.1. MetaNetX MNXR4794.
- Selenohomocysteine + L-serine → Water + Selenocystathionine in the cytosol. Selanocystathionine Beta-Synthase (EC 4.2.1.22), encoded by HMPREF1328_RS05120. MetaNetX MNXR4803.
- ATP + Water + Selenide → AMP + hydrogenphosphate + Selenophosphate in the cytosol. Selenophosphate Synthase (EC 2.7.9.3), encoded by HMPREF1328_RS11040. MetaNetX MNXR84186.
- Selenophosphate + L-Seryl-tRNA(Sec) → proton + hydrogenphosphate + L-Selenocysteinyl-tRNA(Sec) in the cytosol. selenocysteine synthase (EC 2.9.1.1), encoded by HMPREF1328_RS11280 or WP_002382646.1.

Genes: 1134785.3.288.peg, HMPREF1328_RS09915, WP_002383189.1, HMPREF1328_RS11280, WP_002382646.1, HMPREF1328_RS05120, HMPREF1328_RS11040